Nucleotide salvage pathway in Listeria monocytogenes serotype 7
Subsystem of Listeria_monocytogenes_serotype_7_SLCC_2482 (opencobra/cobratoolbox), a genome-scale metabolic model of Listeria monocytogenes serotype 7. It holds 4 reactions and 4 genes.

- Adenine + 5-Phospho-alpha-D-ribose 1-diphosphate -> AMP + Diphosphate in the cytosol. adenine phosphoribosyltransferase (EC 2.4.2.7, 2.4.2.8), encoded by 863767.5.peg.1585.
- 5-Phospho-alpha-D-ribose 1-diphosphate + Guanine -> Diphosphate + GMP in the cytosol. guanine phosphoribosyltransferase (EC 2.4.2.22, 2.4.2.7, 2.4.2.8), encoded by 863767.5.peg.221.
- Hypoxanthine + 5-Phospho-alpha-D-ribose 1-diphosphate -> Diphosphate + IMP in the cytosol. hypoxanthine phosphoribosyltransferase (Hypoxanthine) (EC 2.4.2.8), encoded by 863767.5.peg.221.
- 5-Phospho-alpha-D-ribose 1-diphosphate + uracil -> Diphosphate + UMP in the cytosol. uracil phosphoribosyltransferase (EC 2.4.2.9), encoded by (863767.5.peg.1906 or 863767.5.peg.2549) and 863767.5.peg.1906.

Genes: 863767.5.peg.1585, 863767.5.peg.221, 863767.5.peg.1906, 863767.5.peg.2549